SGB_006 (petemeng/metagenomics-best-practices): coumarins biosynthesis (engineered)
Organism: an organism or community that the file does not name
4 reactions and 5 genes.

1. L-phenylalanine ammonia-lyase (trans-cinnamate-forming) (rxn00495_c0), EC 4.3.1.23, 4.3.1.25
   L-Phenylalanine → NH3 + (E)-Cinnamate  (cytosol)
   Genes: SGB_006__k141_32671_2 or SGB_006__k141_4386_2

2. L-tyrosine ammonia-lyase (trans-p-hydroxycinnamate-forming) (rxn00530_c0), EC 4.3.1.23, 4.3.1.25
   L-Tyrosine → NH3 + 4-Coumarate  (cytosol)
   Genes: SGB_006__k141_32671_2 or SGB_006__k141_4386_2

3. 3,4-Dihydroxy-L-phenylalanine ammonia-lyase (rxn01498_c0), EC 4.3.1.23, 4.3.1.25
   L-Dopa → NH3 + Caffeate  (cytosol)
   Genes: SGB_006__k141_32671_2 or SGB_006__k141_4386_2

4. Ferulate:CoA ligase (AMP-forming) (rxn01571_c0), EC 6.2.1.34
   ATP + CoA + Ferulate → PPi + H+ + AMP + Feruloyl-CoA  (cytosol)
   Genes: SGB_006__k141_14574_10 or SGB_006__k141_30010_7 or SGB_006__k141_46508_5

Genes: SGB_006__k141_32671_2, SGB_006__k141_4386_2, SGB_006__k141_14574_10, SGB_006__k141_30010_7, SGB_006__k141_46508_5